AGORA2 Streptococcus pneumoniae SPAR55: Lysine metabolism
Organism: Streptococcus pneumoniae SPAR55
8 reactions and 7 genes.

1. 4-hydroxy-tetrahydrodipicolinate synthase
   L-Aspartate 4-semialdehyde + Pyruvate <=> 4-hydroxy-tetrahydrodipicolinate + H2O + H+  (cytosol)
   Genes: 1159211.3.1757.peg or 1159211.3.977.peg

2. 4-hydroxy-tetrahydrodipicolinate reductase
   4-hydroxy-tetrahydrodipicolinate + H+ + NADH <=> H2O + NAD+ + 2,3,4,5-Tetrahydrodipicolinate  (cytosol)
   Genes: 1159211.3.1408.peg

3. L,L-diaminopimelate aminotransferase (irreversible)
   L-glutamate + H2O + H+ + 2,3,4,5-Tetrahydrodipicolinate => LL-2,6-Diaminoheptanedioate + 2-Oxoglutarate  (cytosol)
   Genes: 1159211.3.2075.peg

4. Acetyl-L,L-diaminopimelate aminotransferase, EC 2.6.1.-
   2-Oxoglutarate + N6-Acetyl-LL-2,6-diaminoheptanedioate <=> N Acetyl L 2 amino 6 oxopimelate + L-glutamate  (cytosol)
   Genes: 1159211.3.2074.peg

5. 2,3,4,5-Tetrahydrodipicolinate conversion to L-2-Amino-6-oxopimelate (spontaneous)
   H2O + H+ + 2,3,4,5-Tetrahydrodipicolinate => L-2-Amino-6-oxopimelate  (cytosol)

6. N-acetyl-L,L-diaminopimelate deacetylase irreversible
   H2O + N6-Acetyl-LL-2,6-diaminoheptanedioate => LL-2,6-Diaminoheptanedioate + Acetate  (cytosol)
   Genes: SPAR55_RS13410

7. diaminopimelate decarboxylase, EC 4.1.1.20
   meso-2,6-Diaminoheptanedioate + H+ => CO2 + L-lysine  (cytosol)

8. lysine decarboxylase, EC 4.1.1.18
   H+ + L-lysine => 1,5-Diaminopentane + CO2  (cytosol)
   Genes: SPAR55_RS07505

Genes: 1159211.3.2075.peg, 1159211.3.1408.peg, 1159211.3.1757.peg, 1159211.3.977.peg, 1159211.3.2074.peg, SPAR55_RS13410, SPAR55_RS07505